Lipopolysaccharide biosynthesis - Hydrogenophaga sp. SL48
KEGG pathway hyx00540
Organism: Hydrogenophaga sp. SL48 (Prokaryotes > Bacteria > Betaproteobacteria > Hydrogenophaga)
The steps and any description are KEGG's general ones. This genome's genes are matched to them by orthology.
Only part of this genome's gene assignments is listed here.
Class: Metabolism > Glycan biosynthesis and metabolism

[Reactions]
* UDP-2,3-bis(3-hydroxytetradecanoyl)glucosamine + Lipid X => Lipid A disaccharide. UDP-2,3-bis(3-hydroxytetradecanoyl)glucosamine + Lipid X <=> UDP + Lipid A disaccharide (R04606, EC 2.4.1.182). Catalysed by lipid-A-disaccharide synthase: lpxB (IM738_09685).
